1496.6006.PATRIC.KEGGprot.bhi (csbl/cdifficile_diet_interactions): Styrene degradation
Organism: an organism or community that the file does not name
3 reactions and 6 genes.
The model file names no subsystems; reactions are grouped by the subsystem or pathway that their identifiers have in BiGG, VMH, KEGG or MetaCyc, so a group may be only a fragment of its pathway.
Gene identifiers with a prefix, such as fbt:D770_25305, appear to be sequence matches in KEGG and can belong to other species.

- Acrylamide + H2O => Acrylate + NH3 in the cytosol. Acrylamidase (EC 3.5.1.4), encoded by fbt:D770_25305 or lagg:B0E33_10030 or vei:Veis_0353.
- 2-Hydroxy-6-oxoocta-2,4,7-trienoate + H2O => Oxopent-4-enoate + H+ + Acrylate in the cytosol. 2-Hydroxy-6-oxoocta-2,4,7-trienoate formylhydrolase (EC 3.7.1.9), encoded by pnp:IJ22_48610.
- NH3 + PACT => Benzyl cyanide + 2 H2O + H+ in the cytosol. NIT2 (NITRILASE 2) (EC 3.5.5.1), encoded by lrs:PX52LOC_04805 or cdf:CD630_28420.